One subsystem of 469616.30 (emmamglass/PATHGENN), a genome-scale metabolic model of Fusobacterium mortiferum ATCC 9817: 16 reactions and 30 genes.
The model file names no subsystems; reactions are grouped by the subsystem or pathway that their identifiers have in BiGG, VMH, KEGG or MetaCyc, so a group may be only a fragment of its pathway.
Identifiers like fmo:C4N19_12145 are KEGG genes, often of other species, which seem to stand in for this genome's matching genes.

- ATP + 2-keto-3-deoxygluconate <-> ADP + 2-Dehydro-3-deoxy-D-galactonate 6-phosphate + H+ in the cytosol. ATP:2-dehydro-3-deoxy-D-gluconate 6-phosphotransferase (EC 2.7.1.45), encoded by fmo:C4N19_12145.
- D-Ribose + ATP <-> ribose-5-phosphate + ADP + H+ in the cytosol. Ribokinase (EC 2.7.1.15), encoded by mbj:KQ51_01759 or phau:PH4a_17015 or hor:Hore_04580 or pvl:AOB99_08105 or csh:Closa_3281 or fmo:C4N19_02180 or phei:NCTC12003_01174.
- ATP + ribose-5-phosphate <-> AMP + H+ + PRPP in the cytosol. 5-phosphoribose pyrophosphorylase (EC 2.7.6.1), encoded by fmo:C4N19_04180.
- ribose-5-phosphate <-> D-Ribulose5-phosphate in the cytosol. 5-phosphoribose isomerase (EC 5.3.1.6), encoded by pcay:FRD00_24375 or fmo:C4N19_08280.
- 6-Phospho-D-gluconate + NADP <-> D-Ribulose5-phosphate + NADPH + CO2 in the cytosol. Phosphogluconate Dehydrogenase (Decarboxylating) (EC 1.1.1.351, 1.1.1.44), encoded by snu:SPNA45_01674.
- D-Ribulose5-phosphate <-> D-Xylulose5-phosphate in the cytosol. Erythrose-4-Phosphate Epimerase (EC 5.1.3.1), encoded by fmo:C4N19_10935.
- D-Xylulose5-phosphate + alpha-D-Ribose 5-phosphate <-> Glyceraldehyde3-phosphate + Sedoheptulose7-phosphate in the cytosol. Transketolase (EC 2.2.1.1), encoded by fmo:C4N19_03755 or apv:Apar_0129 or fmo:C4N19_03750 or fmo:C4N19_05795 or fmo:C4N19_05800.
- D-Xylulose5-phosphate + D-Erythrose4-phosphate <-> Glyceraldehyde3-phosphate + 6-O-phosphonato-beta-D-fructofuranose in the cytosol. D-Fructose 6-phosphate:D-glyceraldehyde-3-phosphate glycolaldehyde transferase (EC 2.2.1.1), encoded by fmo:C4N19_03755 or apv:Apar_0129 or fmo:C4N19_03750 or fmo:C4N19_05795 or fmo:C4N19_05800.
- Glyceraldehyde3-phosphate + Sedoheptulose7-phosphate <-> D-fructose-6-phosphate + D-Erythrose4-phosphate in the cytosol. Transaldolase (EC 2.2.1.2), encoded by fmo:C4N19_05805.
- deoxyribose-5-phosphate <-> Acetaldehyde + Glyceraldehyde3-phosphate in the cytosol. 2-Deoxy-D-Ribose-5-Phosphate Acetaldehyde-Lyase (D-Glyceraldehyde-3-Phosphate-Forming) (EC 4.1.2.4), encoded by fmo:C4N19_04130 or fmo:C4N19_05810.
- 2-Keto-3-deoxy-6-phosphogluconate <-> Pyruvate + Glyceraldehyde3-phosphate in the cytosol. 2-Dehydro-3-Deoxy-D-Gluconate-6-Phosphate D-Glyceraldehyde-3-Phosphate-Lyase (EC 4.1.2.-, 4.1.2.14), encoded by fmo:C4N19_01595 or fmo:C4N19_12140.
- D-arabino-6-Phospho-hex-3-ulose <-> 6-O-phosphonato-beta-D-fructofuranose in the cytosol. D-Arabino-Hex-3-Ulose-6-Phosphate Isomerase (EC 5.3.1.27), encoded by mett:CIT01_06195 or afu:AF_1796.
- Ribose 1-phosphate <-> alpha-D-Ribose 5-phosphate in the cytosol. Phosphoglucomutase (EC 5.4.2.2, 5.4.2.7), encoded by fmo:C4N19_07980 or fmo:C4N19_01210 or scou:SCORR_v1c07590 or fmo:C4N19_04135.
- deoxyribose-1-phosphate <-> deoxyribose-5-phosphate in the cytosol. 2-Deoxy-D-ribose 1-phosphate 1,5-phosphomutase (EC 5.4.2.7), encoded by fmo:C4N19_01210 or fmo:C4N19_04135.
- deoxyribose-5-phosphate + ADP + H+ <-> Thyminose + ATP in the cytosol. Deoxyribokinase (EC 2.7.1.15), encoded by mbj:KQ51_01759 or phau:PH4a_17015 or hor:Hore_04580 or pvl:AOB99_08105 or csh:Closa_3281 or fmo:C4N19_02180 or phei:NCTC12003_01174.
- ATP + Glycerate <-> ADP + H+ + 2-Phospho-D-glycerate in the cytosol. ATP:(R)-glycerate 2-phosphotransferase (EC 2.7.1.-, 2.7.1.165, 2.7.1.31), encoded by fmo:C4N19_12950.

Subsystem: Pentose phosphate pathway